One subsystem of KBase model GCF_000178975.2, a genome-scale metabolic model of Granulicella tundricola MP5ACTX9: 7 reactions and 14 genes.
The model file names no subsystems; reactions are grouped by the subsystem or pathway that their identifiers have in BiGG, VMH, KEGG or MetaCyc, so a group may be only a fragment of its pathway.

1. dTTP:alpha-D-glucose-1-phosphate thymidylyltransferase, EC 2.7.7.24
   Glucose-1-phosphate + TTP <=> PPi + dTDPglucose  (cytosol)
   Genes: ACIX9_RS22625 and ACIX9_RS01390

2. dTDPglucose 4,6-hydro-lyase, EC 4.2.1.46
   dTDPglucose => H2O + dTDP-4-oxo-6-deoxy-D-glucose  (cytosol)
   Genes: ACIX9_RS00930 and ACIX9_RS22630 and ACIX9_RS08960 and ACIX9_RS01385

3. dTDP-4-dehydro-6-deoxy-D-glucose 3,5-epimerase, EC 5.1.3.13
   dTDP-4-oxo-6-deoxy-D-glucose <=> dTDP-4-oxo-L-rhamnose  (cytosol)
   Genes: ACIX9_RS01405 and ACIX9_RS22635

4. dTDP-6-deoxy-L-mannose:NADP+ 4-oxidoreductase, EC 1.1.1.133
   NADP + dTDP-rhamnose <=> NADPH + H+ + dTDP-4-oxo-L-rhamnose  (cytosol)
   Genes: ACIX9_RS01395 and ACIX9_RS22620

5. 1D-myo-Inositol 3-phosphate phosphohydrolase, EC 3.1.3.25
   H2O + Inositol 3-phosphate => Phosphate + L-Inositol  (cytosol)
   Genes: ACIX9_RS13120

6. myo-Inositol:NAD+ 2-oxidoreductase, EC 1.1.1.18
   NAD + L-Inositol <=> NADH + H+ + 2-Inosose  (cytosol)
   Genes: ACIX9_RS20475 and ACIX9_RS19430

7. ATP:D-glucose 6-phosphotransferase, EC 2.7.1.1, 2.7.1.2
   ATP + D-Glucose <=> ADP + H+ + D-glucose-6-phosphate  (cytosol)
   Genes: ACIX9_RS02185

Genes: ACIX9_RS01405, ACIX9_RS22635, ACIX9_RS00930, ACIX9_RS22630, ACIX9_RS08960, ACIX9_RS01385, ACIX9_RS20475, ACIX9_RS19430, ACIX9_RS22625, ACIX9_RS01390, ACIX9_RS13120, ACIX9_RS02185, ACIX9_RS01395, ACIX9_RS22620

Subsystem: Streptomycin biosynthesis